Glycerolipid metabolism - Prosthecochloris sp. HL-130-GSB
KEGG pathway prs00561
Organism: Prosthecochloris sp. HL-130-GSB (Prokaryotes > Bacteria > Chlorobiota > Prosthecochloris)
Projected from a reference pathway through KEGG orthologs, so not all of it need apply to this organism.
Class: Metabolism > Lipid metabolism

Reactions
1-Acyl-sn-glycerol 3-phosphate => Phosphatidate. Phosphatidate + CoA <=> 1-Acyl-sn-glycerol 3-phosphate + Acyl-CoA (R02241, EC 2.3.1.51). Catalysed by 1-acyl-sn-glycerol-3-phosphate acyltransferase: B9H02_01155, B9H02_11395.
Glycerol => sn-Glycerol 3-phosphate. ATP + Glycerol <=> ADP + sn-Glycerol 3-phosphate (R00847, EC 2.7.1.30). Catalysed by glycerol kinase: B9H02_04110.
Acyl phosphate + sn-Glycerol 3-phosphate => 1-Acyl-sn-glycerol 3-phosphate. Acyl phosphate + sn-Glycerol 3-phosphate <=> 1-Acyl-sn-glycerol 3-phosphate + Orthophosphate (R12241, EC 2.3.1.275). Catalysed by acyl phosphate:glycerol-3-phosphate acyltransferase: B9H02_10685.
D-Glyceraldehyde <=> D-Glycerate. D-Glyceraldehyde + NAD+ + H2O <=> D-Glycerate + NADH + H+ (R01752, EC 1.2.1.3). Catalysed by aldehyde dehydrogenase (NAD+): B9H02_09630.
Acyl-[acyl-carrier protein] => Acyl phosphate. Acyl-[acyl-carrier protein] + Orthophosphate <=> Acyl phosphate + Acyl-carrier protein (R12240, EC 2.3.1.274). Catalysed by phosphate acyltransferase: B9H02_00805.
